KBase model GCF_001610955.1: Transport
Organism: Geobacillus thermoleovorans
65 reactions and 76 genes.
The model file names no subsystems; reactions are grouped by the subsystem or pathway that their identifiers have in BiGG, VMH, KEGG or MetaCyc, so a group may be only a fragment of its pathway.

- H+ [extracellular space] + Fumarate [extracellular space] <-> H+ [cytosol] + Fumarate [cytosol]. Transport of dicarboxylates, extracellular (EC 2.A.56.-.-), encoded by GT3570_RS02575.
- Succinate [extracellular space] + H+ [extracellular space] <-> Succinate [cytosol] + H+ [cytosol]. Transport of succinate, extracellular (EC 2.A.56.-.-), encoded by GT3570_RS02575.
- H2O [cytosol] + ATP [cytosol] + L-methionine R-oxide [extracellular space] -> ADP [cytosol] + Phosphate [cytosol] + H+ [cytosol] + L-methionine R-oxide [cytosol]. L-methionine R-oxide transport via ABC system, encoded by GT3570_RS14630 and GT3570_RS14635.
- H2O [cytosol] + ATP [cytosol] + Pb [cytosol] -> ADP [cytosol] + Phosphate [cytosol] + H+ [cytosol] + Pb [extracellular space]. Lead (Pb+2) ABC transporter, encoded by GT3570_RS04360 and GT3570_RS04280.
- H2O [cytosol] + ATP [cytosol] + L-alanylglycine [extracellular space] -> ADP [cytosol] + Phosphate [cytosol] + H+ [cytosol] + L-alanylglycine [cytosol]. oligopeptide-transporting ATPase (EC 3.6.3.23, 3.A.1.5.-), encoded by (GT3570_RS02315 and GT3570_RS06475 and GT3570_RS03975 and GT3570_RS16365) or (GT3570_RS06485 and GT3570_RS16380 and GT3570_RS00910 and opp3C) or (GT3570_RS16370 and GT3570_RS06470 and GT3570_RS03970 and GT3570_RS02310) or GT3570_RS02320 or (opp4A and GT3570_RS16375 and GT3570_RS03955).
- H2O [cytosol] + ATP [cytosol] + ala-L-Thr-L [extracellular space] -> ADP [cytosol] + Phosphate [cytosol] + H+ [cytosol] + ala-L-Thr-L [cytosol]. Dipeptide transport via ABC system (ala-thr) (EC 3.A.1.5.-), encoded by (GT3570_RS02315 and GT3570_RS06475 and GT3570_RS03975 and GT3570_RS16365) or (GT3570_RS06485 and GT3570_RS16380 and GT3570_RS00910 and opp3C) or (GT3570_RS16370 and GT3570_RS06470 and GT3570_RS03970 and GT3570_RS02310) or GT3570_RS02320 or (opp4A and GT3570_RS16375 and GT3570_RS03955).
- PPi [cytosol] + H+ [cytosol] -> PPi [extracellular space] + H+ [extracellular space]. phosphate ABC transporter permease protein, encoded by GT3570_RS14390.
- H2O [cytosol] + ATP [cytosol] + ala-L-glu-L [extracellular space] -> ADP [cytosol] + Phosphate [cytosol] + H+ [cytosol] + ala-L-glu-L [cytosol]. Dipeptide transport via ABC system (ala-glu) (EC 3.A.1.5.-), encoded by (GT3570_RS02315 and GT3570_RS06475 and GT3570_RS03975 and GT3570_RS16365) or (GT3570_RS06485 and GT3570_RS16380 and GT3570_RS00910 and opp3C) or (GT3570_RS16370 and GT3570_RS06470 and GT3570_RS03970 and GT3570_RS02310) or GT3570_RS02320 or (opp4A and GT3570_RS16375 and GT3570_RS03955).
- Phosphoenolpyruvate [cytosol] + Salicin [extracellular space] <-> Pyruvate [cytosol] + Salicin-6P [cytosol]. salicin transport via PEP:Pyr PTS, encoded by ptsP.
- 0.5 O2 [cytosol] + 4 H+ [cytosol] + mql7 [cytosol] -> H2O [cytosol] + 4 H+ [extracellular space] + Menaquinone 7 [cytosol]. menauinol oxidase (7:2 protons), encoded by qoxC and qoxA and qoxD and qoxB.
- H+ [cytosol] + 2 Cytochrome c3+ [cytosol] + mql7 [cytosol] <-> 3 H+ [extracellular space] + 2 Cytochrome c2+ [cytosol] + Menaquinone 7 [cytosol]. cytochrome-c reductase (menaquinol 7: 3 protons) (EC 1.10.2.2), encoded by GT3570_RS04325 and GT3570_RS10425 and qcrB and GT3570_RS10435.
- 0.5 O2 [cytosol] + 6 H+ [cytosol] + 2 Cytochrome c2+ [cytosol] <-> H2O [cytosol] + 4 H+ [extracellular space] + 2 Cytochrome c3+ [cytosol]. cytochrome-c oxidase (H+/e- = 2) (EC 1.9.3.1), encoded by ctaE and coxB and ctaF and ctaD.
- H+ [extracellular space] + chromate [cytosol] <-> H+ [cytosol] + chromate [extracellular space]. chromate transport out via proton antiport (EC 2.A.51.-.-), encoded by GT3570_RS16350 and GT3570_RS16355.
- H2O [cytosol] + ATP [cytosol] + Cys-Gly [extracellular space] -> ADP [cytosol] + Phosphate [cytosol] + H+ [cytosol] + Cys-Gly [cytosol]. oligopeptide-transporting ATPase (EC 3.6.3.23, 3.A.1.5.-), encoded by (GT3570_RS02315 and GT3570_RS06475 and GT3570_RS03975 and GT3570_RS16365) or (GT3570_RS06485 and GT3570_RS16380 and GT3570_RS00910 and opp3C) or (GT3570_RS06470 and GT3570_RS16370 and GT3570_RS02310 and GT3570_RS03970) or GT3570_RS02320 or (opp4A and GT3570_RS16375 and GT3570_RS03955).
- NH3 [extracellular space] <-> NH3 [cytosol]. Ammonia transport via diffusion, encoded by GT3570_RS06995.
- H2O [cytosol] + ATP [cytosol] + Gly-Met [extracellular space] -> ADP [cytosol] + Phosphate [cytosol] + H+ [cytosol] + Gly-Met [cytosol]. oligopeptide-transporting ATPase (EC 3.6.3.23, 3.A.1.5.-), encoded by (GT3570_RS02315 and GT3570_RS06475 and GT3570_RS03975 and GT3570_RS16365) or (GT3570_RS06485 and GT3570_RS16380 and GT3570_RS00910 and opp3C) or (GT3570_RS16370 and GT3570_RS06470 and GT3570_RS03970 and GT3570_RS02310) or GT3570_RS02320 or (opp4A and GT3570_RS16375 and GT3570_RS03955).
- 0.5 O2 [cytosol] + 2.5 H+ [cytosol] + Ubiquinol-8 [cytosol] -> H2O [cytosol] + 2.5 H+ [extracellular space] + Ubiquinone-8 [cytosol]. cytochrome oxidase bo3 (ubiquinol-8: 2.5 protons), encoded by (GT3570_RS02905 and GT3570_RS02910) or GT3570_RS13100 or (GT3570_RS06335 and GT3570_RS06330).
- H2O [cytosol] + ATP [cytosol] + Choline sulfate [extracellular space] -> ADP [cytosol] + Phosphate [cytosol] + H+ [cytosol] + Choline sulfate [cytosol]. Choline ABC transport, encoded by GT3570_RS01550.
- H2O [cytosol] + ATP [cytosol] + ala-L-asp-L [extracellular space] -> ADP [cytosol] + Phosphate [cytosol] + H+ [cytosol] + ala-L-asp-L [cytosol]. oligopeptide-transporting ATPase (EC 3.6.3.23, 3.A.1.5.-), encoded by (GT3570_RS02315 and GT3570_RS06475 and GT3570_RS03975 and GT3570_RS16365) or (GT3570_RS06485 and GT3570_RS16380 and GT3570_RS00910 and opp3C) or (GT3570_RS16370 and GT3570_RS06470 and GT3570_RS03970 and GT3570_RS02310) or GT3570_RS02320 or (opp4A and GT3570_RS16375 and GT3570_RS03955).
- H2O [cytosol] + ATP [cytosol] + Gly-Phe [extracellular space] -> ADP [cytosol] + Phosphate [cytosol] + H+ [cytosol] + Gly-Phe [cytosol]. Gly-Phe ABC transporters (EC 3.A.1.5.-), encoded by (GT3570_RS02315 and GT3570_RS06475 and GT3570_RS03975 and GT3570_RS16365) or (GT3570_RS06485 and GT3570_RS16380 and GT3570_RS00910 and opp3C) or (GT3570_RS16370 and GT3570_RS06470 and GT3570_RS03970 and GT3570_RS02310) or GT3570_RS02320 or (opp4A and GT3570_RS16375 and GT3570_RS03955).
- L-Arginine [extracellular space] + H+ [extracellular space] <-> L-Arginine [cytosol] + H+ [cytosol]. ARGt2, encoded by GT3570_RS00950.
- H2O [cytosol] + ATP [cytosol] + Ferrichrome [extracellular space] -> ADP [cytosol] + Phosphate [cytosol] + H+ [cytosol] + Ferrichrome [cytosol]. ferrichrome transport via ABC system, encoded by GT3570_RS00975.
- L-Aspartate [extracellular space] + H+ [extracellular space] <-> L-Aspartate [cytosol] + H+ [cytosol]. Aspartate-H+ symport, encoded by GT3570_RS12300.
- H2O [cytosol] + ATP [cytosol] + Gly-Cys [extracellular space] -> ADP [cytosol] + Phosphate [cytosol] + H+ [cytosol] + Gly-Cys [cytosol]. Gly-Cys ABC transporters (EC 3.A.1.5.-), encoded by (GT3570_RS02315 and GT3570_RS06475 and GT3570_RS03975 and GT3570_RS16365) or (GT3570_RS06485 and GT3570_RS16380 and GT3570_RS00910 and opp3C) or (GT3570_RS06470 and GT3570_RS16370 and GT3570_RS02310 and GT3570_RS03970) or GT3570_RS02320 or (opp4A and GT3570_RS16375 and GT3570_RS03955).
- H+ [extracellular space] + XAN [extracellular space] <-> H+ [cytosol] + XAN [cytosol]. Xanthine ion-coupled transport (EC 2.A.40.-.-), encoded by GT3570_RS07495.
- H2O [cytosol] + ATP [cytosol] + Gly-Gln [extracellular space] -> ADP [cytosol] + Phosphate [cytosol] + H+ [cytosol] + Gly-Gln [cytosol]. oligopeptide-transporting ATPase (EC 3.6.3.23, 3.A.1.5.-), encoded by (GT3570_RS02315 and GT3570_RS06475 and GT3570_RS03975 and GT3570_RS16365) or (GT3570_RS06485 and GT3570_RS16380 and GT3570_RS00910 and opp3C) or (GT3570_RS16370 and GT3570_RS06470 and GT3570_RS03970 and GT3570_RS02310) or GT3570_RS02320 or (opp4A and GT3570_RS16375 and GT3570_RS03955).
- H+ [extracellular space] + Riboflavin [extracellular space] <-> H+ [cytosol] + Riboflavin [cytosol]. riboflavin transport in via proton symport, encoded by GT3570_RS08410.
- H2O [cytosol] + ATP [cytosol] + 2 Citrate [extracellular space] + fe3 [extracellular space] -> ADP [cytosol] + Phosphate [cytosol] + H+ [cytosol] + 2 Citrate [cytosol] + fe3 [cytosol]. iron (III) dicitrate transport via ABC system, encoded by GT3570_RS14140.
- H2O [cytosol] + ATP [cytosol] + Vitamin B12r [extracellular space] -> ADP [cytosol] + Phosphate [cytosol] + H+ [cytosol] + Vitamin B12r [cytosol]. ATP phosphohydrolase (vitamin B12-importing) (EC 3.6.3.33), encoded by GT3570_RS10795 and GT3570_RS10785 and GT3570_RS10790.
- H2O [cytosol] + ATP [cytosol] + Thyminose [extracellular space] -> ADP [cytosol] + Phosphate [cytosol] + H+ [cytosol] + Thyminose [cytosol]. monosaccharide-transporting ATPase (EC 3.6.3.17), encoded by rbsB and GT3570_RS04555 and GT3570_RS15840 and rbsC and rbsD and GT3570_RS04560.
- Arsenate [cytosol] -> Arsenate [extracellular space]. Arsenate transporter, encoded by GT3570_RS14370.
- Phosphate [cytosol] + H+ [cytosol] -> Phosphate [extracellular space] + H+ [extracellular space]. Inorganic phosphate transporter (EC 2.A.20.-.-), encoded by GT3570_RS14390.
- L-Alanine [extracellular space] + Na+ [extracellular space] <-> L-Alanine [cytosol] + Na+ [cytosol]. Alanine-Sodium symporter, encoded by GT3570_RS01760.
- Zn2+ [cytosol] + H+ [extracellular space] + K+ [extracellular space] <-> Zn2+ [extracellular space] + H+ [cytosol] + K+ [cytosol]. ZN2t4, encoded by GT3570_RS02780 and GT3570_RS06740 and GT3570_RS02790.
- L-Tryptophan [extracellular space] + H+ [extracellular space] <-> L-Tryptophan [cytosol] + H+ [cytosol]. L-tryptophan transport in via proton symport (EC 2.A.3.1.-), encoded by GT3570_RS03130.
- H2O [cytosol] + ATP [cytosol] + Gly-Tyr [extracellular space] -> ADP [cytosol] + Phosphate [cytosol] + H+ [cytosol] + Gly-Tyr [cytosol]. Gly-Try ABC transporters (EC 3.A.1.5.-), encoded by (GT3570_RS02315 and GT3570_RS06475 and GT3570_RS03975 and GT3570_RS16365) or (GT3570_RS06485 and GT3570_RS16380 and GT3570_RS00910 and opp3C) or (GT3570_RS16370 and GT3570_RS06470 and GT3570_RS03970 and GT3570_RS02310) or GT3570_RS02320 or (opp4A and GT3570_RS16375 and GT3570_RS03955).
- H+ [cytosol] + Na+ [extracellular space] <-> H+ [extracellular space] + Na+ [cytosol]. Proton sodium antiport, encoded by GT3570_RS01335 or (GT3570_RS04770 and GT3570_RS08265) or (GT3570_RS04770 and GT3570_RS08265).
- Co2+ [cytosol] <-> Co2+ [extracellular space]. cobalt transport in/out via permease (no H+), encoded by corA and corA and GT3570_RS07570.
- H2O [cytosol] + ATP [cytosol] + L-Methionine S-oxide [extracellular space] -> ADP [cytosol] + Phosphate [cytosol] + H+ [cytosol] + L-Methionine S-oxide [cytosol]. L-methionine S-oxide transport via ABC system, encoded by GT3570_RS14630 and GT3570_RS14635.
- H2O [cytosol] + ATP [cytosol] + Ala-Leu [extracellular space] -> ADP [cytosol] + Phosphate [cytosol] + H+ [cytosol] + Ala-Leu [cytosol]. oligopeptide-transporting ATPase (EC 3.6.3.23, 3.A.1.5.-), encoded by (GT3570_RS02315 and GT3570_RS06475 and GT3570_RS03975 and GT3570_RS16365) or (GT3570_RS06485 and GT3570_RS16380 and GT3570_RS00910 and opp3C) or (GT3570_RS06470 and GT3570_RS16370 and GT3570_RS02310 and GT3570_RS03970) or GT3570_RS02320 or (opp4A and GT3570_RS16375 and GT3570_RS03955).
- H+ [extracellular space] + K+ [extracellular space] + Cd2+ [cytosol] <-> H+ [cytosol] + K+ [cytosol] + Cd2+ [extracellular space]. cadminum transport out via antiport, encoded by GT3570_RS02780 and GT3570_RS06740 and GT3570_RS02790.
- H2O [cytosol] + ATP [cytosol] + gly-asp-L [extracellular space] -> ADP [cytosol] + Phosphate [cytosol] + H+ [cytosol] + gly-asp-L [cytosol]. oligopeptide-transporting ATPase (EC 3.6.3.23), encoded by (GT3570_RS02315 and GT3570_RS06475 and GT3570_RS03975 and GT3570_RS16365) or (GT3570_RS06485 and GT3570_RS16380 and GT3570_RS00910 and opp3C) or (GT3570_RS16370 and GT3570_RS06470 and GT3570_RS03970 and GT3570_RS02310) or GT3570_RS02320 or (opp4A and GT3570_RS16375 and GT3570_RS03955).
- H2O [cytosol] + ATP [cytosol] + Fe(III)dicitrate [extracellular space] -> ADP [cytosol] + Phosphate [cytosol] + H+ [cytosol] + Fe(III)dicitrate [cytosol]. Fe(III)dicitrate-ABC transport (EC 3.6.3.34, 7.2.2.r), encoded by GT3570_RS14140.
- H+ [extracellular space] + Nitrate [extracellular space] <-> H+ [cytosol] + Nitrate [cytosol]. nitrate transport in via proton symport, encoded by GT3570_RS08870.
- H+ [extracellular space] + HYXN [extracellular space] <-> H+ [cytosol] + HYXN [cytosol]. Hypoxanthine ion-coupled transport, encoded by GT3570_RS01375 and GT3570_RS16745.
- H2O [cytosol] + ATP [cytosol] + gly-pro-L [extracellular space] -> ADP [cytosol] + Phosphate [cytosol] + H+ [cytosol] + gly-pro-L [cytosol]. Dipeptide transport via ABC system (gly-pro-L) (EC 3.A.1.5.-), encoded by (GT3570_RS02315 and GT3570_RS06475 and GT3570_RS03975 and GT3570_RS16365) or (GT3570_RS06485 and GT3570_RS16380 and GT3570_RS00910 and opp3C) or (GT3570_RS06470 and GT3570_RS16370 and GT3570_RS02310 and GT3570_RS03970) or GT3570_RS02320 or (opp4A and GT3570_RS16375 and GT3570_RS03955).
- H2O [cytosol] + ATP [cytosol] + D-Ribose [cytosol] -> ADP [cytosol] + Phosphate [cytosol] + H+ [cytosol] + D-Ribose [extracellular space]. D-ribose transport out via ABC system (EC 3.A.1.2.-), encoded by rbsB and GT3570_RS04555 and GT3570_RS15840 and rbsC and rbsD and GT3570_RS04560.
- H2O [cytosol] + ATP [cytosol] + Gly-Leu [extracellular space] -> ADP [cytosol] + Phosphate [cytosol] + H+ [cytosol] + Gly-Leu [cytosol]. Gly-Leu ABC transporters (EC 3.A.1.5.-), encoded by (GT3570_RS02315 and GT3570_RS06475 and GT3570_RS03975 and GT3570_RS16365) or (GT3570_RS06485 and GT3570_RS16380 and GT3570_RS00910 and opp3C) or (GT3570_RS16370 and GT3570_RS06470 and GT3570_RS03970 and GT3570_RS02310) or GT3570_RS02320 or (opp4A and GT3570_RS16375 and GT3570_RS03955).
- H2O [cytosol] + ATP [cytosol] + BIOT [extracellular space] -> ADP [cytosol] + Phosphate [cytosol] + H+ [cytosol] + BIOT [cytosol]. Biotin ABC transporter, encoded by GT3570_RS14720 and GT3570_RS14385.
- O2 [extracellular space] <-> O2 [cytosol]. O2 transport via diffusion, no gene assigned.
- H2O [cytosol] + ATP [cytosol] + Vitamin B12 [extracellular space] -> ADP [cytosol] + Phosphate [cytosol] + H+ [cytosol] + Vitamin B12 [cytosol]. Vitamin ABC transport, encoded by GT3570_RS10795 and GT3570_RS10785 and GT3570_RS10790.
- H2O [cytosol] + ATP [cytosol] + gly-glu-L [extracellular space] -> ADP [cytosol] + Phosphate [cytosol] + H+ [cytosol] + gly-glu-L [cytosol]. Dipeptide transport via ABC system (gly-glu), encoded by (GT3570_RS02315 and GT3570_RS06475 and GT3570_RS03975 and GT3570_RS16365) or (GT3570_RS06485 and GT3570_RS16380 and GT3570_RS00910 and opp3C) or (GT3570_RS06470 and GT3570_RS16370 and GT3570_RS02310 and GT3570_RS03970) or GT3570_RS02320 or (opp4A and GT3570_RS16375 and GT3570_RS03955).
- H2O [cytosol] + ATP [cytosol] + Ala-Gln [extracellular space] -> ADP [cytosol] + Phosphate [cytosol] + H+ [cytosol] + Ala-Gln [cytosol]. oligopeptide-transporting ATPase (EC 3.6.3.23, 3.A.1.5.-), encoded by (GT3570_RS02315 and GT3570_RS06475 and GT3570_RS03975 and GT3570_RS16365) or (GT3570_RS06485 and GT3570_RS16380 and GT3570_RS00910 and opp3C) or (GT3570_RS16370 and GT3570_RS06470 and GT3570_RS03970 and GT3570_RS02310) or GT3570_RS02320 or (opp4A and GT3570_RS16375 and GT3570_RS03955).
- H+ [extracellular space] + Uracil [extracellular space] <-> H+ [cytosol] + Uracil [cytosol]. Uracil permease (EC 2.A.40.-.-), encoded by GT3570_RS05395.
- H2O [cytosol] + ATP [cytosol] + met-L-ala-L [extracellular space] -> ADP [cytosol] + Phosphate [cytosol] + H+ [cytosol] + met-L-ala-L [cytosol]. Dipeptide transport via ABC system (met-ala) (EC 3.A.1.5.-), encoded by (GT3570_RS02315 and GT3570_RS06475 and GT3570_RS03975 and GT3570_RS16365) or (GT3570_RS06485 and GT3570_RS16380 and GT3570_RS00910 and opp3C) or (GT3570_RS16370 and GT3570_RS06470 and GT3570_RS03970 and GT3570_RS02310) or GT3570_RS02320 or (opp4A and GT3570_RS16375 and GT3570_RS03955).
- H2O [cytosol] + ATP [cytosol] + gly-asn-L [extracellular space] -> ADP [cytosol] + Phosphate [cytosol] + H+ [cytosol] + gly-asn-L [cytosol]. Dipeptide transport via ABC system (gly-asn) (EC 3.A.1.5.-), encoded by (GT3570_RS02315 and GT3570_RS06475 and GT3570_RS03975 and GT3570_RS16365) or (GT3570_RS06485 and GT3570_RS16380 and GT3570_RS00910 and opp3C) or (GT3570_RS06470 and GT3570_RS16370 and GT3570_RS02310 and GT3570_RS03970) or GT3570_RS02320 or (opp4A and GT3570_RS16375 and GT3570_RS03955).
- H2O [cytosol] + ATP [cytosol] + Ala-His [extracellular space] -> ADP [cytosol] + Phosphate [cytosol] + H+ [cytosol] + Ala-His [cytosol]. oligopeptide-transporting ATPase (EC 3.6.3.23, 3.A.1.5.-), encoded by (GT3570_RS02315 and GT3570_RS06475 and GT3570_RS03975 and GT3570_RS16365) or (GT3570_RS06485 and GT3570_RS16380 and GT3570_RS00910 and opp3C) or (GT3570_RS16370 and GT3570_RS06470 and GT3570_RS03970 and GT3570_RS02310) or GT3570_RS02320 or (opp4A and GT3570_RS16375 and GT3570_RS03955).
- CO2 [extracellular space] <-> CO2 [cytosol]. CO2 transporter via diffusion, no gene assigned.
- Cl- [extracellular space] -> Cl- [cytosol]. chlorideion transport out via diffusion, no gene assigned.
- 4-Hydroxy-benzylalcohol [cytosol] -> 4-Hydroxy-benzylalcohol [extracellular space]. transport of 4-hydroxybenzyl alcohol [extraorganism-cytosol](passive), no gene assigned.
- Sulfate [extracellular space] + H+ [extracellular space] -> Sulfate [cytosol] + H+ [cytosol]. sulfate transport in via proton symport (EC 2.A.53.-.-), no gene assigned.
- H2O [cytosol] + ATP [cytosol] + Cu2+ [extracellular space] -> ADP [cytosol] + Phosphate [cytosol] + Cu2+ [cytosol] + H+ [cytosol]. Copper transport via ABC system, encoded by GT3570_RS04360 and GT3570_RS04280.
- H2O [cytosol] + ATP [cytosol] + Cu2+ [cytosol] -> ADP [cytosol] + Phosphate [cytosol] + Cu2+ [extracellular space] + H+ [cytosol]. Copper-transporting ATPase (EC 3.6.3.-, 3.6.3.4, 3.A.3.-.-), encoded by GT3570_RS04360 and GT3570_RS04280.
- H2O [cytosol] + ATP [cytosol] + Mg [extracellular space] -> ADP [cytosol] + Phosphate [cytosol] + H+ [cytosol] + Mg [cytosol]. Mg2+-importing ATPase (EC 3.6.3.2, 7.2.2.m), no gene assigned.
- Mg [cytosol] <-> Mg [extracellular space]. magnesium transport in/out via permease (no H+) (EC 1.A.35.-.-), encoded by corA and corA and GT3570_RS07570.